ketogenesis in an organism or community that the file does not name
Subsystem of filtered-Reactions.tbl (DriesClose/Validation-PaRMMoSaHN), a genome-scale metabolic model of an organism or community that the file does not name. It holds 3 reactions and 3 genes.

1. Acetyl-CoA:acetyl-CoA C-acetyltransferase, EC 2.3.1.16, 2.3.1.9
   2 Acetyl-CoA <-> CoA + Acetoacetyl-CoA  (cytosol)
   Genes: MAHDIM_08525 or MAHDIM_10125

2. acetyl-CoA:acetoacetyl-CoA C-acetyltransferase (thioester-hydrolysing, carboxymethyl-forming), EC 2.3.3.10, 4.1.3.5
   H2O + Acetyl-CoA + Acetoacetyl-CoA -> H+ + CoA + HMG-CoA  (cytosol)
   Genes: MAHDIM_08530

3. butanoyl-CoA:acetyl-CoA C-butanoyltransferase, EC 2.3.1.9, 2.3.1.16
   Acetyl-CoA + Butyryl-CoA <-> CoA + 3-Oxohexanoyl-CoA  (cytosol)
   Genes: MAHDIM_08525 or MAHDIM_10125